Path2Models BMID000000142264: Fructose and mannose metabolism
Organism: Helicobacter pylori 2018
10 reactions and 7 genes.
The model assigns no subsystems; reactions are grouped by the KEGG pathway of their KEGG reaction, so a group may be only a fragment of its pathway. Arrows are two-way because the pipeline did not curate directions.

1. D-fructose-1,6-bisphosphate D-glyceraldehyde-3-phosphate-lyase (glycerone-phosphate-forming), EC 4.1.2.13
   D-fructofuranose 1,6-bisphosphate(4-) <-> D-glyceraldehyde 3-phosphate + glycerone phosphate  (intracellular)
   Genes: hp2018_0183

2. D-glyceraldehyde-3-phosphate aldose-ketose-isomerase, EC 5.3.1.1
   glycerone phosphate <-> D-glyceraldehyde 3-phosphate  (intracellular)
   Genes: hp2018_0201

3. D-Fructose 1-phosphate D-glyceraldehyde-3-phosphate-lyase, EC 4.1.2.13
   D-glyceraldehyde + glycerone phosphate <-> D-fructofuranose 1-phosphate(2-)  (intracellular)
   Genes: hp2018_0183

4. L-Fuculose-1-phosphate lactaldehyde-lyase, EC 4.1.2.17
   (S)-lactaldehyde + glycerone phosphate <-> L-fuculose 1-phosphate(2-)  (intracellular)
   Genes: hp2018_01221

5. D-Fructose-1,6-bisphosphate 1-phosphohydrolase, EC 3.1.3.11
   H2O + D-fructofuranose 1,6-bisphosphate(4-) <-> beta-D-fructofuranose 6-phosphate(2-) + phosphate  (intracellular)
   Genes: hp2018_1488

6. ATP:D-fructose-6-phosphate 1-phosphotransferase, EC 2.7.1.11
   H(+) + D-fructofuranose 1,6-bisphosphate(4-) + ADP <-> ATP + beta-D-fructofuranose 6-phosphate(2-)  (intracellular)
   Genes: hp2018_1488

7. diphosphate:D-fructose-6-phosphate 1-phosphotransferase, EC 2.7.1.90
   H(+) + D-fructofuranose 1,6-bisphosphate(4-) + phosphate <-> diphosphate(3-) + beta-D-fructofuranose 6-phosphate(2-)  (intracellular)
   Genes: hp2018_1488

8. D-mannose 6-phosphate 1,6-phosphomutase, EC 5.4.2.8
   alpha-D-mannose 1-phosphate(2-) <-> D-mannopyranose 6-phosphate(2-)  (intracellular)
   Genes: hp2018_1238

9. GDP-L-fucose:NADP+ 4-oxidoreductase (3,5-epimerizing), EC 1.1.1.271
   H(+) + GDP-4-dehydro-6-deoxy-alpha-D-mannose(2-) + NADPH <-> GDP-beta-L-fucose(2-) + NADP(+)  (intracellular)
   Genes: hp2018_0048

10. GDP-mannose 4,6-hydro-lyase (GDP-4-dehydro-6-deoxy-D-mannose-forming), EC 4.2.1.47
   H2O + GDP-4-dehydro-6-deoxy-alpha-D-mannose(2-) <-> GDP-alpha-D-mannose  (intracellular)
   Genes: hp2018_0047

Genes: hp2018_0183, hp2018_0201, hp2018_1488, hp2018_1238, hp2018_0048, hp2018_0047, hp2018_01221